2-Oxocarboxylic acid metabolism - Mycobacterium marinum M
KEGG pathway mmi01210
Organism: Mycobacterium marinum M (Prokaryotes > Bacteria > Actinomycetota > Mycobacterium)
Genes are placed on KEGG's reference pathway by orthology. The organism may not use every step.
Class: Pathway map

## Valine/isoleucine biosynthesis, pyruvate => valine / 2-oxobutanoate => isoleucine (module M00019, complete in this genome)
1. Pyruvate => (S)-2-Acetolactate. (S)-2-Acetolactate + CO2 <=> 2 Pyruvate (R00226, EC 2.2.1.6). Catalysed by acetolactate synthase I/II/III large subunit: ilvB1_1 (MMAR_1508), ilvB1 (MMAR_1710), ilvB1_3 (MMAR_2332), ilvB1_2 (MMAR_3281), ilvX (MMAR_4997); acetolactate synthase I/III small subunit: ilvN (MMAR_1711).
2. (S)-2-Acetolactate <=> 3-Hydroxy-3-methyl-2-oxobutanoic acid (R05071, EC 1.1.1.86). Catalysed by ketol-acid reductoisomerase: ilvC (MMAR_1712).
3. 3-Hydroxy-3-methyl-2-oxobutanoic acid => (R)-2,3-Dihydroxy-3-methylbutanoate. (R)-2,3-Dihydroxy-3-methylbutanoate + NADP+ <=> 3-Hydroxy-3-methyl-2-oxobutanoic acid + NADPH + H+ (R04440, EC 1.1.1.86). Catalysed by ketol-acid reductoisomerase: ilvC.
  Alternative to steps 2-3: (S)-2-Acetolactate => (R)-2,3-Dihydroxy-3-methylbutanoate. (R)-2,3-Dihydroxy-3-methylbutanoate + NADP+ <=> (S)-2-Acetolactate + NADPH + H+ (R04439, EC 1.1.1.86). Catalysed by ketol-acid reductoisomerase: ilvC.
4. (R)-2,3-Dihydroxy-3-methylbutanoate => 3-Methyl-2-oxobutanoic acid. (R)-2,3-Dihydroxy-3-methylbutanoate <=> 3-Methyl-2-oxobutanoic acid + H2O (R04441, EC 4.2.1.9). Catalysed by dihydroxy-acid dehydratase: ilvD (MMAR_0432).
5. 3-Methyl-2-oxobutanoic acid <=> L-Valine. L-Valine + 2-Oxoglutarate <=> 3-Methyl-2-oxobutanoic acid + L-Glutamate (R01214, EC 2.6.1.42). Catalysed by branched-chain amino acid aminotransferase: ilvE (MMAR_3255).
6. New starting compound: 2-Oxobutanoate => (S)-2-Aceto-2-hydroxybutanoate. Pyruvate + 2-Oxobutanoate <=> (S)-2-Aceto-2-hydroxybutanoate + CO2 (R08648, EC 2.2.1.6). Catalysed by acetolactate synthase I/II/III large subunit: ilvB1_1, ilvB1, ilvB1_3, ilvB1_2, ilvX; acetolactate synthase I/III small subunit: ilvN.
7. (S)-2-Aceto-2-hydroxybutanoate <=> (R)-3-Hydroxy-3-methyl-2-oxopentanoate (R05069, EC 1.1.1.86). Catalysed by ketol-acid reductoisomerase: ilvC.
8. (R)-3-Hydroxy-3-methyl-2-oxopentanoate => (R)-2,3-Dihydroxy-3-methylpentanoate. (R)-2,3-Dihydroxy-3-methylpentanoate + NADP+ <=> (R)-3-Hydroxy-3-methyl-2-oxopentanoate + NADPH + H+ (R05068, EC 1.1.1.86). Catalysed by ketol-acid reductoisomerase: ilvC.
9. (R)-2,3-Dihydroxy-3-methylpentanoate => (S)-3-Methyl-2-oxopentanoic acid. (R)-2,3-Dihydroxy-3-methylpentanoate <=> (S)-3-Methyl-2-oxopentanoic acid + H2O (R05070, EC 4.2.1.9). Catalysed by dihydroxy-acid dehydratase: ilvD.
10. (S)-3-Methyl-2-oxopentanoic acid <=> L-Isoleucine. L-Isoleucine + 2-Oxoglutarate <=> (S)-3-Methyl-2-oxopentanoic acid + L-Glutamate (R02199, EC 2.6.1.42). Catalysed by branched-chain amino acid aminotransferase: ilvE.

## Citrate cycle, first carbon oxidation, oxaloacetate => 2-oxoglutarate (module M00010, complete in this genome)
1. Oxaloacetate + Acetyl-CoA => Citrate. Citrate + CoA <=> Acetyl-CoA + H2O + Oxaloacetate (R00351, EC 2.3.3.1, 2.3.3.5). Catalysed by citrate synthase: gltA2 (MMAR_4640), citA (MMAR_4643); 2-methylcitrate synthase: gltA1 (MMAR_1381).
2. Citrate => Isocitrate. Citrate <=> cis-Aconitate + H2O (R01325, EC 4.2.1.3). Catalysed by aconitate hydratase A / 2-methylisocitrate dehydratase: acn (MMAR_2282). Then: Isocitrate <=> cis-Aconitate + H2O (R01900, EC 4.2.1.3). Catalysed by aconitate hydratase A / 2-methylisocitrate dehydratase: acn. Alternatively: Citrate <=> Isocitrate (R01324, EC 4.2.1.3). Catalysed by aconitate hydratase A / 2-methylisocitrate dehydratase: acn.
3. Isocitrate => 2-Oxoglutarate. Isocitrate + NADP+ <=> Oxalosuccinate + NADPH + H+ (R01899, EC 1.1.1.42). Catalysed by isocitrate dehydrogenase: icd2 (MMAR_0158), icd1 (MMAR_1186). Then: Oxalosuccinate <=> 2-Oxoglutarate + CO2 (R00268, EC 1.1.1.42). Catalysed by isocitrate dehydrogenase: icd2, icd1. Alternatively: Isocitrate + NADP+ <=> 2-Oxoglutarate + CO2 + NADPH + H+ (R00267, EC 1.1.1.42). Catalysed by isocitrate dehydrogenase: icd2, icd1.

## Ornithine biosynthesis, glutamate => ornithine (module M00028, complete in this genome)
1. L-Glutamate => N-Acetyl-L-glutamate. Acetyl-CoA + L-Glutamate <=> CoA + N-Acetyl-L-glutamate (R00259, EC 2.3.1.1). Catalysed by amino-acid N-acetyltransferase: MMAR_1968; glutamate N-acetyltransferase / amino-acid N-acetyltransferase: argJ (MMAR_2463); N-acetylglutamate synthase: MMAR_0743.
2. N-Acetyl-L-glutamate => N-Acetyl-L-glutamate 5-phosphate. ATP + N-Acetyl-L-glutamate <=> ADP + N-Acetyl-L-glutamate 5-phosphate (R02649, EC 2.7.2.8). Catalysed by acetylglutamate kinase: argB (MMAR_2464).
3. N-Acetyl-L-glutamate 5-phosphate => N-Acetyl-L-glutamate 5-semialdehyde. N-Acetyl-L-glutamate 5-semialdehyde + Orthophosphate + NADP+ <=> N-Acetyl-L-glutamate 5-phosphate + NADPH + H+ (R03443, EC 1.2.1.38). Catalysed by N-acetyl-gamma-glutamyl-phosphate reductase: argC (MMAR_2462).
4. N-Acetyl-L-glutamate 5-semialdehyde => N-Acetylornithine. N-Acetylornithine + 2-Oxoglutarate <=> N-Acetyl-L-glutamate 5-semialdehyde + L-Glutamate (R02283, EC 2.6.1.11). Catalysed by acetylornithine/N-succinyldiaminopimelate aminotransferase: argD (MMAR_2465).
5. N-Acetylornithine => L-Ornithine. N-Acetylornithine + L-Glutamate <=> L-Ornithine + N-Acetyl-L-glutamate (R02282, EC 2.3.1.35). Catalysed by glutamate N-acetyltransferase / amino-acid N-acetyltransferase: argJ.

## Leucine biosynthesis, 2-oxoisovalerate => 2-oxoisocaproate (module M00432, complete in this genome)
1. 3-Methyl-2-oxobutanoic acid + Acetyl-CoA => alpha-Isopropylmalate. alpha-Isopropylmalate + CoA <=> Acetyl-CoA + 3-Methyl-2-oxobutanoic acid + H2O (R01213, EC 2.3.3.13). Catalysed by 2-isopropylmalate synthase: leuA (MMAR_5225).
2. alpha-Isopropylmalate => (2R,3S)-3-Isopropylmalate. alpha-Isopropylmalate <=> 2-Isopropylmaleate + H2O (R03968, EC 4.2.1.33). Catalysed by 3-isopropylmalate/(R)-2-methylmalate dehydratase large subunit: leuC (MMAR_1726); 3-isopropylmalate/(R)-2-methylmalate dehydratase small subunit: leuD (MMAR_1727). Then: (2R,3S)-3-Isopropylmalate <=> 2-Isopropylmaleate + H2O (R04001, EC 4.2.1.33). Catalysed by 3-isopropylmalate/(R)-2-methylmalate dehydratase large subunit: leuC; 3-isopropylmalate/(R)-2-methylmalate dehydratase small subunit: leuD.
3. (2R,3S)-3-Isopropylmalate => 4-Methyl-2-oxopentanoate. (2R,3S)-3-Isopropylmalate + NAD+ <=> (2S)-2-Isopropyl-3-oxosuccinate + NADH + H+ (R04426, EC 1.1.1.85). Catalysed by 3-isopropylmalate dehydrogenase: leuB (MMAR_1716). Then: 4-Methyl-2-oxopentanoate + CO2 <=> (2S)-2-Isopropyl-3-oxosuccinate (R01652). Non-enzymatic.

## Pyruvate oxidation, pyruvate => acetyl-CoA (module M00307, complete in this genome)
1. Pyruvate + Thiamin diphosphate => 2-(alpha-Hydroxyethyl)thiamine diphosphate. Pyruvate + Thiamin diphosphate <=> 2-(alpha-Hydroxyethyl)thiamine diphosphate + CO2 (R00014, EC 1.2.4.1, 2.2.1.6). Catalysed by pyruvate dehydrogenase E1 component subunit alpha: MMAR_3489; pyruvate dehydrogenase E1 component subunit beta: MMAR_3490; pyruvate dehydrogenase E1 component: aceE (MMAR_3334), aceE_1 (MMAR_4046); acetolactate synthase I/II/III large subunit: ilvB1_1, ilvB1, ilvB1_3, ilvB1_2, ilvX; acetolactate synthase I/III small subunit: ilvN.
2. 2-(alpha-Hydroxyethyl)thiamine diphosphate + Enzyme N6-(lipoyl)lysine <=> [Dihydrolipoyllysine-residue acetyltransferase] S-acetyldihydrolipoyllysine + Thiamin diphosphate (R03270, EC 1.2.4.1). Catalysed by pyruvate dehydrogenase E1 component subunit alpha: MMAR_3489; pyruvate dehydrogenase E1 component subunit beta: MMAR_3490; pyruvate dehydrogenase E1 component: aceE, aceE_1.
3. [Dihydrolipoyllysine-residue acetyltransferase] S-acetyldihydrolipoyllysine => Acetyl-CoA + Enzyme N6-(dihydrolipoyl)lysine. Acetyl-CoA + Enzyme N6-(dihydrolipoyl)lysine <=> CoA + [Dihydrolipoyllysine-residue acetyltransferase] S-acetyldihydrolipoyllysine (R02569, EC 2.3.1.12). Catalysed by pyruvate dehydrogenase E2 component (dihydrolipoyllysine-residue acetyltransferase): sucB (MMAR_3260), MMAR_3491.
  Alternative to steps 1-3: Pyruvate => Acetyl-CoA. Pyruvate + CoA + NAD+ <=> Acetyl-CoA + CO2 + NADH + H+ (R00209, EC 1.2.1.104). Catalysed by pyruvate dehydrogenase E1 component subunit alpha: MMAR_3489; pyruvate dehydrogenase E1 component subunit beta: MMAR_3490; pyruvate dehydrogenase E1 component: aceE, aceE_1; dihydrolipoyl dehydrogenase: lpd (MMAR_0785); pyruvate dehydrogenase E2 component (dihydrolipoyllysine-residue acetyltransferase): sucB, MMAR_3491. Alternatively: 2 Reduced ferredoxin + Acetyl-CoA + CO2 + 2 H+ <=> 2 Oxidized ferredoxin + Pyruvate + CoA (R01196, EC 1.2.7.1, 1.2.7.11). Catalysed by 2-oxoglutarate/2-oxoacid ferredoxin oxidoreductase subunit alpha: porA (MMAR_3803); 2-oxoglutarate/2-oxoacid ferredoxin oxidoreductase subunit beta: porB (MMAR_3802); pyruvate-ferredoxin/flavodoxin oxidoreductase: MMAR_3408. Alternatively: Pyruvate + CoA + Oxidized flavodoxin <=> Acetyl-CoA + CO2 + Reduced flavodoxin (R10866, EC 1.2.8.1). Catalysed by pyruvate-ferredoxin/flavodoxin oxidoreductase: MMAR_3408.
4. Enzyme N6-(dihydrolipoyl)lysine => Enzyme N6-(lipoyl)lysine. Enzyme N6-(dihydrolipoyl)lysine + NAD+ <=> Enzyme N6-(lipoyl)lysine + NADH + H+ (R07618, EC 1.8.1.4). Catalysed by dihydrolipoyl dehydrogenase: lpd.

## Ectoine biosynthesis, aspartate => ectoine (module M00033, partly present)
1. L-Aspartate => 4-Phospho-L-aspartate. ATP + L-Aspartate <=> ADP + 4-Phospho-L-aspartate (R00480, EC 2.7.2.4). Catalysed by aspartate kinase: ask (MMAR_5222).
2. 4-Phospho-L-aspartate => L-Aspartate 4-semialdehyde. L-Aspartate 4-semialdehyde + Orthophosphate + NADP+ <=> 4-Phospho-L-aspartate + NADPH + H+ (R02291, EC 1.2.1.11). Catalysed by aspartate-semialdehyde dehydrogenase: asd (MMAR_5221).
3. L-Aspartate 4-semialdehyde => L-2,4-Diaminobutanoate. L-Glutamate + L-Aspartate 4-semialdehyde <=> 2-Oxoglutarate + L-2,4-Diaminobutanoate (R06977, EC 2.6.1.76). Catalysed by diaminobutyrate-2-oxoglutarate transaminase: gabT_2 (MMAR_0166).
4. L-2,4-Diaminobutanoate => N(gamma)-Acetyldiaminobutyrate. Reaction R06978. No gene is listed for this step.
5. N(gamma)-Acetyldiaminobutyrate => Ectoine. Reaction R06979. No gene is listed for this step.

## Isoleucine biosynthesis, pyruvate => 2-oxobutanoate (module M00535, partly present)
1. Pyruvate => (R)-2-Methylmalate. Reaction R07399. No gene is listed for this step.
2. (R)-2-Methylmalate => 2-Methylmaleate. (R)-2-Methylmalate <=> 2-Methylmaleate + H2O (R03896, EC 4.2.1.35). Catalysed by 3-isopropylmalate/(R)-2-methylmalate dehydratase large subunit: leuC; 3-isopropylmalate/(R)-2-methylmalate dehydratase small subunit: leuD.
3. 2-Methylmaleate => D-erythro-3-Methylmalate. 2-Methylmaleate + H2O <=> D-erythro-3-Methylmalate (R03898, EC 4.2.1.35). Catalysed by 3-isopropylmalate/(R)-2-methylmalate dehydratase large subunit: leuC; 3-isopropylmalate/(R)-2-methylmalate dehydratase small subunit: leuD.
4. D-erythro-3-Methylmalate => 2-Oxobutanoate. 2-Oxobutanoate + CO2 + NADH + H+ <=> D-erythro-3-Methylmalate + NAD+ (R00994, EC 1.1.1.85). Catalysed by 3-isopropylmalate dehydrogenase: leuB.

## Further reactions
  2-Oxoglutarate <=> L-Glutamate. L-Alanine + 2-Oxoglutarate <=> Pyruvate + L-Glutamate (R00258, EC 2.6.1.2). Catalysed by alanine-synthesizing transaminase: aspC (MMAR_0610).
  2-Oxoglutarate => Succinyl-CoA. 2 Reduced ferredoxin + Succinyl-CoA + CO2 + 2 H+ <=> 2 Oxidized ferredoxin + 2-Oxoglutarate + CoA (R01197, EC 1.2.7.11, 1.2.7.3). Catalysed by 2-oxoglutarate/2-oxoacid ferredoxin oxidoreductase subunit alpha: porA; 2-oxoglutarate/2-oxoacid ferredoxin oxidoreductase subunit beta: porB.
  2-Oxoglutarate => Succinyl-CoA. 2-Oxoglutarate + CoA + NAD+ <=> Succinyl-CoA + CO2 + NADH + H+ (R08549, EC 1.2.1.105). Catalysed by dihydrolipoyl dehydrogenase: lpd; multifunctional 2-oxoglutarate metabolism enzyme: kgd (MMAR_4194).
  2-Oxoadipate => Glutaryl-CoA. 2-Oxoadipate + CoA + NAD+ <=> Glutaryl-CoA + CO2 + NADH + H+ (R01933, EC 1.2.1.-). Catalysed by dihydrolipoyl dehydrogenase: lpd.
  (S)-2-Acetolactate => (R)-Acetoin. (S)-2-Acetolactate <=> (R)-Acetoin + CO2 (R02948, EC 4.1.1.5). Catalysed by acetolactate decarboxylase: MMAR_1507.
  3-Methyl-2-oxobutanoic acid => 2-Methylpropanoyl-CoA. 3-Methyl-2-oxobutanoic acid + CoA + NAD+ <=> 2-Methylpropanoyl-CoA + CO2 + NADH + H+ (R01210, EC 1.2.1.25). Catalysed by 2-oxoisovalerate dehydrogenase E1 component subunit alpha: pdhA (MMAR_3844); 2-oxoisovalerate dehydrogenase E1 component subunit beta: pdhB (MMAR_3843); dihydrolipoyl dehydrogenase: lpd; 2-oxoisovalerate dehydrogenase E2 component (dihydrolipoyl transacylase): pdhC (MMAR_3842).
  2-Oxobutanoate <=> (S)-2-Aminobutanoate. (S)-2-Aminobutanoate + 2-Oxoglutarate <=> 2-Oxobutanoate + L-Glutamate (R10991, EC 2.6.1.42). Catalysed by branched-chain amino acid aminotransferase: ilvE.
  (S)-3-Methyl-2-oxopentanoic acid => (S)-2-Methylbutanoyl-CoA. (S)-3-Methyl-2-oxopentanoic acid + CoA + NAD+ <=> (S)-2-Methylbutanoyl-CoA + CO2 + NADH + H+ (R03171, EC 1.2.1.25). Catalysed by 2-oxoisovalerate dehydrogenase E1 component subunit alpha: pdhA; 2-oxoisovalerate dehydrogenase E1 component subunit beta: pdhB; dihydrolipoyl dehydrogenase: lpd; 2-oxoisovalerate dehydrogenase E2 component (dihydrolipoyl transacylase): pdhC.
  alpha-Isopropylmalate => (2R,3S)-3-Isopropylmalate. (2R,3S)-3-Isopropylmalate <=> alpha-Isopropylmalate (R10170, EC 4.2.1.33). Catalysed by 3-isopropylmalate/(R)-2-methylmalate dehydratase large subunit: leuC; 3-isopropylmalate/(R)-2-methylmalate dehydratase small subunit: leuD.
  (2R,3S)-3-Isopropylmalate => 4-Methyl-2-oxopentanoate. (2R,3S)-3-Isopropylmalate + NAD+ <=> 4-Methyl-2-oxopentanoate + CO2 + NADH + H+ (R10052, EC 1.1.1.85). Catalysed by 3-isopropylmalate dehydrogenase: leuB.
  4-Methyl-2-oxopentanoate <=> L-Leucine. L-Leucine + 2-Oxoglutarate <=> 4-Methyl-2-oxopentanoate + L-Glutamate (R01090, EC 2.6.1.42). Catalysed by branched-chain amino acid aminotransferase: ilvE.
  4-Methyl-2-oxopentanoate => 3-Methylbutanoyl-CoA. 4-Methyl-2-oxopentanoate + CoA + NAD+ <=> 3-Methylbutanoyl-CoA + CO2 + NADH + H+ (R01651, EC 1.2.1.25). Catalysed by 2-oxoisovalerate dehydrogenase E1 component subunit alpha: pdhA; 2-oxoisovalerate dehydrogenase E1 component subunit beta: pdhB; dihydrolipoyl dehydrogenase: lpd; 2-oxoisovalerate dehydrogenase E2 component (dihydrolipoyl transacylase): pdhC.
  2-(2'-Methylthio)ethylmalic acid <=> 3-(2'-Methylthio)ethylmalic acid (R08620, EC 4.2.1.170). Catalysed by 3-isopropylmalate/(R)-2-methylmalate dehydratase large subunit: leuC.
  Links 2-Oxo-5-methylthiopentanoic acid and Homomethionine. 2-Oxo-5-methylthiopentanoic acid + L-Amino acid <=> Homomethionine + 2-Oxo acid (R08622, EC 2.6.1.-). Catalysed by branched-chain amino acid aminotransferase: ilvE.
  2-(3'-Methylthio)propylmalic acid <=> 3-(3'-Methylthio)propylmalic acid (R08624, EC 4.2.1.170). Catalysed by 3-isopropylmalate/(R)-2-methylmalate dehydratase large subunit: leuC.
  Links 2-Oxo-6-methylthiohexanoic acid and Dihomomethionine. 2-Oxo-6-methylthiohexanoic acid + L-Amino acid <=> Dihomomethionine + 2-Oxo acid (R08626, EC 2.6.1.-). Catalysed by branched-chain amino acid aminotransferase: ilvE.
  2-(4'-Methylthio)butylmalic acid <=> 3-(4'-Methylthio)butylmalic acid (R08628, EC 4.2.1.170). Catalysed by 3-isopropylmalate/(R)-2-methylmalate dehydratase large subunit: leuC.
  2-(5'-Methylthio)pentylmalic acid <=> 3-(5'-Methylthio)pentylmalic acid (R08634, EC 4.2.1.170). Catalysed by 3-isopropylmalate/(R)-2-methylmalate dehydratase large subunit: leuC.
  2-(6'-Methylthio)hexylmalic acid <=> 3-(6'-Methylthio)hexylmalic acid (R08641, EC 4.2.1.170). Catalysed by 3-isopropylmalate/(R)-2-methylmalate dehydratase large subunit: leuC.
  2-(7'-Methylthio)heptylmalic acid <=> 3-(7'-Methylthio)heptylmalic acid (R08645, EC 4.2.1.170). Catalysed by 3-isopropylmalate/(R)-2-methylmalate dehydratase large subunit: leuC.

## Modules complete in this genome
  Valine/isoleucine biosynthesis, pyruvate => valine / 2-oxobutanoate => isoleucine (M00019)
  Ornithine biosynthesis, glutamate => ornithine (M00028)
  Citrate cycle, first carbon oxidation, oxaloacetate => 2-oxoglutarate (M00010)
  Citrate cycle, second carbon oxidation, 2-oxoglutarate => oxaloacetate (M00011)
  Leucine biosynthesis, 2-oxoisovalerate => 2-oxoisocaproate (M00432)
  Pyruvate oxidation, pyruvate => acetyl-CoA (M00307)
